One subsystem of AGORA 1.03 Eubacterium ramulus ATCC 29099, a genome-scale metabolic model of Eubacterium ramulus ATCC 29099: 136 reactions and 84 genes.

reaction | equation | compartment | EC | gene rule | PMID
1,2 diacylglycerol transport (extracellular to cytoplasm, n-C18:0) | 1,2-Diacyl-sn-glycerol (dioctadecanoyl, n-C18:0) [extracellular space] -> 1,2-Diacyl-sn-glycerol (dioctadecanoyl, n-C18:0) [cytosol] | several | - | - | -
4-Hydroxybenzoate transport via proton symport | 4-hydroxybenzoate [extracellular space] + H+ [extracellular space] <-> 4-hydroxybenzoate [cytosol] + H+ [cytosol] | several | - | - | -
Acetoacetate Transport via Proton Symport | acetoacetate [extracellular space] + H+ [extracellular space] <-> acetoacetate [cytosol] + H+ [cytosol] | several | - | g.208433.CDS.100 | -
N-Acetyl-D-glucosamine transport via PEP:Pyr PTS | N-acetyl-D-glucosamine [extracellular space] + Phosphoenolpyruvate [cytosol] -> N-acetyl-D-glucosamine 6-phosphate(2-) [cytosol] + pyruvate [cytosol] | several | - | unknown gene and g.208433.CDS.941 and (g.208433.CDS.436 or g.208433.CDS.397) and unknown gene | -
Acetate Reversible Transport via Proton Symport | acetate [extracellular space] + H+ [extracellular space] <-> acetate [cytosol] + H+ [cytosol] | several | - | - | -
Adenosylcobalamin transport via ABC system | Adenosylcobalamin [extracellular space] + ATP [cytosol] + H2O [cytosol] -> Adenosylcobalamin [cytosol] + ADP [cytosol] + H+ [cytosol] + phosphate [cytosol] | several | - | g.208433.CDS.1027 and g.208433.CDS.1626 and g.208433.CDS.1231 | -
L-alanyl-L-aspartate transport via ABC system | L-alanyl-L-aspartate [extracellular space] + ATP [cytosol] + H2O [cytosol] -> ADP [cytosol] + L-alanyl-L-aspartate [cytosol] + H+ [cytosol] + phosphate [cytosol] | several | - | (g.208433.CDS.2134 or g.208433.CDS.33) or (g.208433.CDS.792 or g.208433.CDS.2194 or g.208433.CDS.212) or g.208433.CDS.349 or (g.208433.CDS.129 or g.208433.CDS.2864) | -
L-alanyl-L-glutamine transport via ABC system | L-alanyl-L-glutamine [extracellular space] + ATP [cytosol] + H2O [cytosol] -> ADP [cytosol] + L-alanyl-L-glutamine [cytosol] + H+ [cytosol] + phosphate [cytosol] | several | - | (g.208433.CDS.2134 or g.208433.CDS.33) or (g.208433.CDS.792 or g.208433.CDS.2194 or g.208433.CDS.212) or g.208433.CDS.349 or (g.208433.CDS.129 or g.208433.CDS.2864) | -
L-alanyl-L-glutamate transport via ABC system | L-alanyl-L-glutamate [extracellular space] + ATP [cytosol] + H2O [cytosol] -> ADP [cytosol] + L-alanyl-L-glutamate [cytosol] + H+ [cytosol] + phosphate [cytosol] | several | - | (g.208433.CDS.2134 or g.208433.CDS.33) or (g.208433.CDS.792 or g.208433.CDS.2194 or g.208433.CDS.212) or g.208433.CDS.349 or (g.208433.CDS.129 or g.208433.CDS.2864) | -
L-alanylglycine transport via ABC system | L-alanylglycine [extracellular space] + ATP [cytosol] + H2O [cytosol] -> ADP [cytosol] + L-alanylglycine [cytosol] + H+ [cytosol] + phosphate [cytosol] | several | - | (g.208433.CDS.2134 or g.208433.CDS.33) or (g.208433.CDS.792 or g.208433.CDS.2194 or g.208433.CDS.212) or g.208433.CDS.349 or (g.208433.CDS.129 or g.208433.CDS.2864) | -
L-alanyl-L-histidine transport via ABC system | L-alanyl-L-histidine [extracellular space] + ATP [cytosol] + H2O [cytosol] -> ADP [cytosol] + L-alanyl-L-histidine [cytosol] + H+ [cytosol] + phosphate [cytosol] | several | - | (g.208433.CDS.2134 or g.208433.CDS.33) or (g.208433.CDS.792 or g.208433.CDS.2194 or g.208433.CDS.212) or g.208433.CDS.349 or (g.208433.CDS.129 or g.208433.CDS.2864) | -
L-alanyl-L-leucine transport via ABC system | L-alanyl-L-leucine [extracellular space] + ATP [cytosol] + H2O [cytosol] -> ADP [cytosol] + L-alanyl-L-leucine [cytosol] + H+ [cytosol] + phosphate [cytosol] | several | - | (g.208433.CDS.2134 or g.208433.CDS.33) or (g.208433.CDS.792 or g.208433.CDS.2194 or g.208433.CDS.212) or g.208433.CDS.349 or (g.208433.CDS.129 or g.208433.CDS.2864) | -
L-alanyl-L-threonine transport via ABC system | L-alanyl-L-threonine [extracellular space] + ATP [cytosol] + H2O [cytosol] -> ADP [cytosol] + L-alanyl-L-threonine [cytosol] + H+ [cytosol] + phosphate [cytosol] | several | - | (g.208433.CDS.2134 or g.208433.CDS.33) or (g.208433.CDS.792 or g.208433.CDS.2194 or g.208433.CDS.212) or g.208433.CDS.349 or (g.208433.CDS.129 or g.208433.CDS.2864) | -
L-Alanine Reversible Transport via Proton Symport | L-alanine [extracellular space] + H+ [extracellular space] <-> L-alanine [cytosol] + H+ [cytosol] | several | - | - | -
arbutin transport via PEP:Pyr PTS | Arbutin [extracellular space] + Phosphoenolpyruvate [cytosol] -> Arbutin 6-phosphate [cytosol] + pyruvate [cytosol] | several | - | g.208433.CDS.941 and unknown gene and (g.208433.CDS.436 or g.208433.CDS.397) and unknown genes | -
L-arabinose transport via ABC system | L-arabinose [extracellular space] + ATP [cytosol] + H2O [cytosol] -> ADP [cytosol] + L-arabinose [cytosol] + H+ [cytosol] + phosphate [cytosol] | several | 3.6.3.17 | g.208433.CDS.1219 or ((g.208433.CDS.661 or g.208433.CDS.2560) and (g.208433.CDS.913 or g.208433.CDS.2019) and (g.208433.CDS.556 or g.208433.CDS.2436)) | -
L-arganine reversible transport via proton symport | L-argininium(1+) [extracellular space] + H+ [extracellular space] <-> L-argininium(1+) [cytosol] + H+ [cytosol] | several | - | - | -
arsenobetaine transport in via ABC system | Arsenobetaine [extracellular space] + ATP [cytosol] + H2O [cytosol] -> ADP [cytosol] + Arsenobetaine [cytosol] + H+ [cytosol] + phosphate [cytosol] | several | - | g.208433.CDS.2256 and unknown gene and g.208433.CDS.2256 | -
L-asparagine reversible transport via proton symport | L-asparagine [extracellular space] + H+ [extracellular space] <-> L-asparagine [cytosol] + H+ [cytosol] | several | - | - | -
L-aspartate reversible transport via proton symport | L-aspartate(1-) [extracellular space] + H+ [extracellular space] <-> L-aspartate(1-) [cytosol] + H+ [cytosol] | several | - | - | -
Transport of (R)-3-hydroxybutanoate [extraorganism-cytosol](passive) | (R)-3-hydroxybutyrate [extracellular space] <-> (R)-3-hydroxybutyrate [cytosol] | several | - | g.208433.CDS.2903 or g.208433.CDS.806 | -
Biotin transport via ABC system | ATP [cytosol] + Biotin [extracellular space] + H2O [cytosol] -> ADP [cytosol] + Biotin [cytosol] + H+ [cytosol] + phosphate [cytosol] | several | - | g.208433.CDS.2237 | -
butanesulfonate transport via ABC system | ATP [cytosol] + butanesulfonate [extracellular space] + H2O [cytosol] -> ADP [cytosol] + butanesulfonate [cytosol] + H+ [cytosol] + phosphate [cytosol] | several | - | unknown gene and g.208433.CDS.2350 and g.208433.CDS.2340 | -
Butyrate Transport via Proton Symport, Reversible | butyrate [extracellular space] + H+ [extracellular space] <-> butyrate [cytosol] + H+ [cytosol] | several | - | g.208433.CDS.100 | -
Calcium transport via proton antiport, irreversible | calcium(2+) [extracellular space] + H+ [cytosol] -> calcium(2+) [cytosol] + H+ [extracellular space] | several | - | - | -
Cob(1)alamin transport via ABC system | ATP [cytosol] + Cob(I)alamin [extracellular space] + H2O [cytosol] -> ADP [cytosol] + Cob(I)alamin [cytosol] + H+ [cytosol] + phosphate [cytosol] | several | 3.6.3.33 | unknown gene and g.208433.CDS.1027 and g.208433.CDS.1626 and g.208433.CDS.1231 | -
Cob(II)alamin transport via ABC system | ATP [cytosol] + Cob(II)alamin [extracellular space] + H2O [cytosol] -> ADP [cytosol] + Cob(II)alamin [cytosol] + H+ [cytosol] + phosphate [cytosol] | several | - | g.208433.CDS.1027 and g.208433.CDS.1626 and g.208433.CDS.1231 | -
cadmium transport out via ABC system | ATP [cytosol] + Cadmium [cytosol] + H2O [cytosol] -> ADP [cytosol] + Cadmium [extracellular space] + H+ [cytosol] + phosphate [cytosol] | several | 3.6.3.3, 3.6.3.46 | g.208433.CDS.1574 or g.208433.CDS.395 or g.208433.CDS.132 | -
L-cysteinylglycine transport via ABC system | ATP [cytosol] + L-cysteinylglycine [extracellular space] + H2O [cytosol] -> ADP [cytosol] + L-cysteinylglycine [cytosol] + H+ [cytosol] + phosphate [cytosol] | several | - | (g.208433.CDS.2134 or g.208433.CDS.33) or (g.208433.CDS.792 or g.208433.CDS.2194 or g.208433.CDS.212) or g.208433.CDS.349 or (g.208433.CDS.129 or g.208433.CDS.2864) | -
CO2 Transporter via Diffusion | CO2 [extracellular space] <-> CO2 [cytosol] | several | - | - | -
cobalt transport in/out via permease (no H+) | Co2+ [cytosol] <-> Co2+ [extracellular space] | several | - | g.208433.CDS.3038 or g.208433.CDS.3084 | -
cytosine transport in via proton symport | cytosine [extracellular space] + H+ [extracellular space] -> cytosine [cytosol] + H+ [cytosol] | several | - | unknown gene and g.208433.CDS.141 | -
Crotono-betaine ABC transport | ATP [cytosol] + crotonobetaine [extracellular space] + H2O [cytosol] -> ADP [cytosol] + crotonobetaine [cytosol] + H+ [cytosol] + phosphate [cytosol] | several | - | g.208433.CDS.2256 and unknown gene and g.208433.CDS.2256 | -
L-cysteine reversible transport via proton symport | L-cysteine [extracellular space] + H+ [extracellular space] <-> L-cysteine [cytosol] + H+ [cytosol] | several | - | - | -
Dextrin uptake via ABC transporter | ATP [cytosol] + Dextrin [extracellular space] + H2O [cytosol] -> ADP [cytosol] + Dextrin [cytosol] + H+ [cytosol] + phosphate [cytosol] | several | - | - | -
ethanesulfonate transport via ABC system | ATP [cytosol] + ethanesulfonate [extracellular space] + H2O [cytosol] -> ADP [cytosol] + ethanesulfonate [cytosol] + H+ [cytosol] + phosphate [cytosol] | several | - | unknown gene and g.208433.CDS.2350 and g.208433.CDS.2340 | -
iron (II) transport via ABC system | ATP [cytosol] + Fe2+ [extracellular space] + H2O [cytosol] -> ADP [cytosol] + Fe2+ [cytosol] + H+ [cytosol] + phosphate [cytosol] | several | - | g.208433.CDS.1380 or g.208433.CDS.1184 | -
iron (III) transport via ABC system | ATP [cytosol] + Fe3+ [extracellular space] + H2O [cytosol] -> ADP [cytosol] + Fe3+ [cytosol] + H+ [cytosol] + phosphate [cytosol] | several | 3.6.3.30 | - | -
Folate transport via proton simport | Folate [extracellular space] + H+ [extracellular space] <-> Folate [cytosol] + H+ [cytosol] | several | - | - | -
formate transport in via proton symport | Formate [extracellular space] + H+ [extracellular space] <-> Formate [cytosol] + H+ [cytosol] | several | - | - | -
D-fructose transport via PEP:Pyr PTS | D-Fructose [extracellular space] + Phosphoenolpyruvate [cytosol] -> D-Fructose 1-phosphate [cytosol] + pyruvate [cytosol] | several | - | g.208433.CDS.941 and (g.208433.CDS.436 or g.208433.CDS.397) and g.208433.CDS.563 and g.208433.CDS.563 and (g.208433.CDS.2226 or g.208433.CDS.563) | -
fumarate reversible transport via symport | Fumarate [extracellular space] + H+ [extracellular space] <-> Fumarate [cytosol] + H+ [cytosol] | several | - | g.208433.CDS.2875 or g.208433.CDS.2702 | -
Galactitol transport via PEP:Pyr PTS | galactitol [extracellular space] + Phosphoenolpyruvate [cytosol] -> Galactitol 1-phosphate [cytosol] + pyruvate [cytosol] | several | - | unknown gene and g.208433.CDS.941 and (g.208433.CDS.436 or g.208433.CDS.397) and unknown genes | -
D-galactose transport via ABC system | ATP [cytosol] + D-Galactose [extracellular space] + H2O [cytosol] -> ADP [cytosol] + D-Galactose [cytosol] + H+ [cytosol] + phosphate [cytosol] | several | 3.6.3.17 | - | -
D-glucosamine transport via PEP:Pyr PTS | D-Glucosamine [extracellular space] + Phosphoenolpyruvate [cytosol] -> D-Glucosamine 6-phosphate [cytosol] + pyruvate [cytosol] | several | - | g.208433.CDS.941 and (g.208433.CDS.436 or g.208433.CDS.397) | -
gbbtn[c] ABC transport | ATP [cytosol] + gamma-butyrobetaine [extracellular space] + H2O [cytosol] -> ADP [cytosol] + gamma-butyrobetaine [cytosol] + H+ [cytosol] + phosphate [cytosol] | several | - | g.208433.CDS.2256 and unknown gene and g.208433.CDS.2256 | -
D-glucose transport via ABC system | ATP [cytosol] + D-glucose [extracellular space] + H2O [cytosol] -> ADP [cytosol] + D-glucose [cytosol] + H+ [cytosol] + phosphate [cytosol] | several | 3.6.3.17 | g.208433.CDS.1219 or ((g.208433.CDS.661 or g.208433.CDS.2560) and (g.208433.CDS.913 or g.208433.CDS.2019) and (g.208433.CDS.556 or g.208433.CDS.2436)) | -
D-glucose transport via PEP:Pyr PTS | D-glucose [extracellular space] + Phosphoenolpyruvate [cytosol] -> D-Glucose 6-phosphate [cytosol] + pyruvate [cytosol] | several | - | (g.208433.CDS.843 and g.208433.CDS.941 and g.208433.CDS.843 and (g.208433.CDS.436 or g.208433.CDS.397) and g.208433.CDS.843) or (g.208433.CDS.843 and g.208433.CDS.843 and g.208433.CDS.843) | -
L-glutamine reversible transport via proton symport | L-glutamine [extracellular space] + H+ [extracellular space] <-> L-glutamine [cytosol] + H+ [cytosol] | several | - | - | -
L-glutamate transport via proton symport, reversible | L-glutamate(1-) [extracellular space] + H+ [extracellular space] <-> L-glutamate(1-) [cytosol] + H+ [cytosol] | several | - | g.208433.CDS.1901 | -
Glycyl-L-asparagine transport via ABC system | ATP [cytosol] + Glycyl-L-asparagine [extracellular space] + H2O [cytosol] -> ADP [cytosol] + Glycyl-L-asparagine [cytosol] + H+ [cytosol] + phosphate [cytosol] | several | - | (g.208433.CDS.2134 or g.208433.CDS.33) or (g.208433.CDS.792 or g.208433.CDS.2194 or g.208433.CDS.212) or g.208433.CDS.349 or (g.208433.CDS.129 or g.208433.CDS.2864) | -
Glycyl-L-aspartate transport via ABC system | ATP [cytosol] + Glycyl-L-aspartate [extracellular space] + H2O [cytosol] -> ADP [cytosol] + Glycyl-L-aspartate [cytosol] + H+ [cytosol] + phosphate [cytosol] | several | - | (g.208433.CDS.2134 or g.208433.CDS.33) or (g.208433.CDS.792 or g.208433.CDS.2194 or g.208433.CDS.212) or g.208433.CDS.349 or (g.208433.CDS.129 or g.208433.CDS.2864) | -
Glycine betaine transport via ABC system | ATP [cytosol] + glycine betaine [extracellular space] + H2O [cytosol] -> ADP [cytosol] + glycine betaine [cytosol] + H+ [cytosol] + phosphate [cytosol] | several | - | g.208433.CDS.2376 or (g.208433.CDS.2256 and unknown gene and g.208433.CDS.2256) or g.208433.CDS.2589 | -
Gly-Cys ABC transporter | ATP [cytosol] + Gly-Cys [extracellular space] + H2O [cytosol] -> ADP [cytosol] + Gly-Cys [cytosol] + H+ [cytosol] + phosphate [cytosol] | several | - | (g.208433.CDS.2134 or g.208433.CDS.33) or (g.208433.CDS.792 or g.208433.CDS.2194 or g.208433.CDS.212) or g.208433.CDS.349 or (g.208433.CDS.129 or g.208433.CDS.2864) | -
Glycyl-L-glutamine transport via ABC system | ATP [cytosol] + Glycyl-L-glutamine [extracellular space] + H2O [cytosol] -> ADP [cytosol] + Glycyl-L-glutamine [cytosol] + H+ [cytosol] + phosphate [cytosol] | several | - | (g.208433.CDS.2134 or g.208433.CDS.33) or (g.208433.CDS.792 or g.208433.CDS.2194 or g.208433.CDS.212) or g.208433.CDS.349 or (g.208433.CDS.129 or g.208433.CDS.2864) | -
Glycyl-L-glutamate transport via ABC system | ATP [cytosol] + Glycyl-L-glutamate [extracellular space] + H2O [cytosol] -> ADP [cytosol] + Glycyl-L-glutamate [cytosol] + H+ [cytosol] + phosphate [cytosol] | several | - | (g.208433.CDS.2134 or g.208433.CDS.33) or (g.208433.CDS.792 or g.208433.CDS.2194 or g.208433.CDS.212) or g.208433.CDS.349 or (g.208433.CDS.129 or g.208433.CDS.2864) | -
Transport of Glycylleucine by the Apical Pept1 Amino Acid Transporters | Glycylleucine [extracellular space] + H+ [extracellular space] -> Glycylleucine [cytosol] + H+ [cytosol] | several | - | (g.208433.CDS.2134 or g.208433.CDS.33) or (g.208433.CDS.792 or g.208433.CDS.2194 or g.208433.CDS.212) or g.208433.CDS.349 or (g.208433.CDS.129 or g.208433.CDS.2864) | -
Glycyl-L-methionine transport via ABC system | ATP [cytosol] + Glycyl-L-methionine [extracellular space] + H2O [cytosol] -> ADP [cytosol] + Glycyl-L-methionine [cytosol] + H+ [cytosol] + phosphate [cytosol] | several | - | (g.208433.CDS.2134 or g.208433.CDS.33) or (g.208433.CDS.792 or g.208433.CDS.2194 or g.208433.CDS.212) or g.208433.CDS.349 or (g.208433.CDS.129 or g.208433.CDS.2864) | -
Glycyl-L-phenylalanine transport via ABC system | ATP [cytosol] + Glycylphenylalanine [extracellular space] + H2O [cytosol] -> ADP [cytosol] + Glycylphenylalanine [cytosol] + H+ [cytosol] + phosphate [cytosol] | several | - | (g.208433.CDS.2134 or g.208433.CDS.33) or (g.208433.CDS.792 or g.208433.CDS.2194 or g.208433.CDS.212) or g.208433.CDS.349 or (g.208433.CDS.129 or g.208433.CDS.2864) | -
Glycyl-L-proline transport via ABC system | ATP [cytosol] + Glycylproline [extracellular space] + H2O [cytosol] -> ADP [cytosol] + Glycylproline [cytosol] + H+ [cytosol] + phosphate [cytosol] | several | - | (g.208433.CDS.2134 or g.208433.CDS.33) or (g.208433.CDS.792 or g.208433.CDS.2194 or g.208433.CDS.212) or g.208433.CDS.349 or (g.208433.CDS.129 or g.208433.CDS.2864) | -
Glycyl-L-tyrosine transport via ABC system | ATP [cytosol] + Glycyl-L-tyrosine [extracellular space] + H2O [cytosol] -> ADP [cytosol] + Glycyl-L-tyrosine [cytosol] + H+ [cytosol] + phosphate [cytosol] | several | - | (g.208433.CDS.2134 or g.208433.CDS.33) or (g.208433.CDS.792 or g.208433.CDS.2194 or g.208433.CDS.212) or g.208433.CDS.349 or (g.208433.CDS.129 or g.208433.CDS.2864) | -
Glycine Reversible Transport via Proton Symport | Glycine [extracellular space] + H+ [extracellular space] <-> Glycine [cytosol] + H+ [cytosol] | several | - | - | -
H2O Transport via Diffusion | H2O [extracellular space] <-> H2O [cytosol] | several | - | - | -
h2s transport (diffusion) | Hydrogen sulfide [extracellular space] <-> Hydrogen sulfide [cytosol] | several | - | - | -
hydrogen transport | Hydrogen [cytosol] <-> Hydrogen [extracellular space] | several | - | - | -
Fatty Acid Transport via Diffusion | Hexadecanoate (n-C16:0) [extracellular space] <-> Hexadecanoate (n-C16:0) [cytosol] | several | - | - | -
Heme transport via ABC system | ATP [cytosol] + H2O [cytosol] + Protoheme [extracellular space] -> ADP [cytosol] + H+ [cytosol] + Protoheme [cytosol] + phosphate [cytosol] | several | 3.6.3.41 | - | -
hexanesulfonate transport via ABC system | ATP [cytosol] + H2O [cytosol] + hexanesulfonate [extracellular space] -> ADP [cytosol] + H+ [cytosol] + hexanesulfonate [cytosol] + phosphate [cytosol] | several | - | unknown gene and g.208433.CDS.2350 and g.208433.CDS.2340 | -
Mercury (Hg+2) ABC transporter | ATP [cytosol] + H2O [cytosol] + Hg2+ [cytosol] -> ADP [cytosol] + H+ [cytosol] + Hg2+ [extracellular space] + phosphate [cytosol] | several | - | g.208433.CDS.1574 or g.208433.CDS.395 or g.208433.CDS.132 | -
L-histidine reversible transport via proton symport | H+ [extracellular space] + L-histidine [extracellular space] <-> H+ [cytosol] + L-histidine [cytosol] | several | - | - | -
Hypoxanthine Transport | Hypoxanthine [extracellular space] <-> Hypoxanthine [cytosol] | several | - | g.208433.CDS.1164 | -
L-isoleucine transport via ABC system | ATP [cytosol] + H2O [cytosol] + L-isoleucine [extracellular space] -> ADP [cytosol] + H+ [cytosol] + L-isoleucine [cytosol] + phosphate [cytosol] | several | - | g.208433.CDS.2758 or g.208433.CDS.2146 or g.208433.CDS.2767 or g.208433.CDS.2072 | -
Indole-3-acetate transport in via proton symport reversible | H+ [extracellular space] + indole-3-acetate [extracellular space] <-> H+ [cytosol] + indole-3-acetate [cytosol] | several | - | - | -
isethionate transport via ABC system | ATP [cytosol] + H2O [cytosol] + Isethionic acid [extracellular space] -> ADP [cytosol] + H+ [cytosol] + Isethionic acid [cytosol] + phosphate [cytosol] | several | - | unknown gene and g.208433.CDS.2350 and g.208433.CDS.2340 | -
L-cysteate transport via ABC system | L-cysteate(1-) [extracellular space] + ATP [cytosol] + H2O [cytosol] -> L-cysteate(1-) [cytosol] + ADP [cytosol] + H+ [cytosol] + phosphate [cytosol] | several | - | unknown gene and g.208433.CDS.2350 and g.208433.CDS.2340 | -
L-leucine transport via ABC system | ATP [cytosol] + H2O [cytosol] + L-leucine [extracellular space] -> ADP [cytosol] + H+ [cytosol] + L-leucine [cytosol] + phosphate [cytosol] | several | - | g.208433.CDS.2758 or g.208433.CDS.2146 or g.208433.CDS.2767 or g.208433.CDS.2072 | -
L-lysine reversible transport via proton symport | H+ [extracellular space] + L-lysinium(1+) [extracellular space] <-> H+ [cytosol] + L-lysinium(1+) [cytosol] | several | - | - | -
L-Lactate Reversible Transport via Proton Symport | H+ [extracellular space] + (S)-lactate [extracellular space] <-> H+ [cytosol] + (S)-lactate [cytosol] | several | - | - | -
maltohexaose transport via ABC system | ATP [cytosol] + H2O [cytosol] + Maltohexaose [extracellular space] -> ADP [cytosol] + H+ [cytosol] + Maltohexaose [cytosol] + phosphate [cytosol] | several | - | g.208433.CDS.2509 | -
Maltotriose transport via ABC system | ATP [cytosol] + H2O [cytosol] + maltotriose [extracellular space] -> ADP [cytosol] + H+ [cytosol] + maltotriose [cytosol] + phosphate [cytosol] | several | 3.6.3 | unknown gene and g.208433.CDS.2509 and unknown genes | -
maltose transport via ABC system | ATP [cytosol] + H2O [cytosol] + Maltose [extracellular space] -> ADP [cytosol] + H+ [cytosol] + Maltose [cytosol] + phosphate [cytosol] | several | 3.6.3.19 | (unknown gene and g.208433.CDS.2509 and unknown gene) or g.208433.CDS.1219 or ((g.208433.CDS.661 or g.208433.CDS.2560) and (g.208433.CDS.913 or g.208433.CDS.2019) and (g.208433.CDS.556 or g.208433.CDS.2436)) | -
maltose transport via PEP:Pyr PTS | Maltose [extracellular space] + Phosphoenolpyruvate [cytosol] -> Maltose 6-phosphate [cytosol] + pyruvate [cytosol] | several | - | g.208433.CDS.941 and (g.208433.CDS.436 or g.208433.CDS.397) and unknown genes | -
mannotriose transport via ABC transporter | ATP [cytosol] + H2O [cytosol] + mannotriose (beta-1,4) [extracellular space] -> ADP [cytosol] + H+ [cytosol] + mannotriose (beta-1,4) [cytosol] + phosphate [cytosol] | several | - | - | -
D-mannose transport via PEP:Pyr PTS | D-Mannose [extracellular space] + Phosphoenolpyruvate [cytosol] -> D-Mannose 6-phosphate [cytosol] + pyruvate [cytosol] | several | - | g.208433.CDS.941 and unknown genes and (g.208433.CDS.436 or g.208433.CDS.397) and unknown gene | -
L-methionyl-L-alanine transport via ABC system | ATP [cytosol] + H2O [cytosol] + L-methionyl-L-alanine [extracellular space] -> ADP [cytosol] + H+ [cytosol] + L-methionyl-L-alanine [cytosol] + phosphate [cytosol] | several | - | (g.208433.CDS.2134 or g.208433.CDS.33) or (g.208433.CDS.792 or g.208433.CDS.2194 or g.208433.CDS.212) or g.208433.CDS.349 or (g.208433.CDS.129 or g.208433.CDS.2864) | -
L-methionine reversible transport via proton symport | H+ [extracellular space] + L-methionine [extracellular space] <-> H+ [cytosol] + L-methionine [cytosol] | several | - | - | -
Menaquinone secretion (menaquinone 7) | Menaquinone 7 [extracellular space] -> Menaquinone 7 [cytosol] | several | - | - | -
mannitol transport via PEP:Pyr PTS | D-Mannitol [extracellular space] + Phosphoenolpyruvate [cytosol] -> D-Mannitol 1-phosphate [cytosol] + pyruvate [cytosol] | several | - | g.208433.CDS.941 and unknown gene and (g.208433.CDS.436 or g.208433.CDS.397) and (g.208433.CDS.2032 or g.208433.CDS.2177) and (g.208433.CDS.2032 or g.208433.CDS.2177) | -
manganese transport in via proton symport | H+ [extracellular space] + Mn2+ [extracellular space] -> H+ [cytosol] + Mn2+ [cytosol] | several | - | - | -
molybdate transport via ABC system | ATP [cytosol] + H2O [cytosol] + Molybdate [extracellular space] -> ADP [cytosol] + H+ [cytosol] + Molybdate [cytosol] + phosphate [cytosol] | several | 3.6.3.29 | g.208433.CDS.2924 | -
MOPS transport via ABC system | ATP [cytosol] + H2O [cytosol] + 3-(n-Morpholino)Propanesulfonic Acid [extracellular space] -> ADP [cytosol] + H+ [cytosol] + 3-(n-Morpholino)Propanesulfonic Acid [cytosol] + phosphate [cytosol] | several | - | unknown gene and g.208433.CDS.2350 and g.208433.CDS.2340 | -
methanesulfonate transport via ABC system (periplasm) | ATP [cytosol] + H2O [cytosol] + methanesulfonate [extracellular space] -> ADP [cytosol] + H+ [cytosol] + methanesulfonate [cytosol] + phosphate [cytosol] | several | - | unknown gene and g.208433.CDS.2350 and g.208433.CDS.2340 | -
Nitrogen transport, diffusion | Nitrogen [extracellular space] <-> Nitrogen [cytosol] | several | - | - | -
Nicotinic acid transport by proton symport reversible | H+ [cytosol] + Nicotinate [cytosol] <-> H+ [extracellular space] + Nicotinate [extracellular space] | several | - | - | -
Sodium Proton Antiporter (H:Na Is 1:1) | H+ [extracellular space] + Sodium [cytosol] <-> H+ [cytosol] + Sodium [extracellular space] | several | - | (unknown gene and g.208433.CDS.1389) or g.208433.CDS.1389 | -
Transport of Ammonium ion | Ammonium [extracellular space] <-> Ammonium [cytosol] | several | - | g.208433.CDS.1992 | -
O2 Transport (Diffusion) | O2 [extracellular space] <-> O2 [cytosol] | several | - | - | -
Octadecanoate transport via proton symport | H+ [extracellular space] + octadecanoate (n-C18:0) [extracellular space] -> H+ [cytosol] + octadecanoate (n-C18:0) [cytosol] | several | - | - | -
Fatty Acid Transport via Diffusion | octadecanoate (n-C18:0) [extracellular space] <-> octadecanoate (n-C18:0) [cytosol] | several | - | - | -
Lead (Pb+2) ABC transporter | ATP [cytosol] + H2O [cytosol] + Lead [cytosol] -> ADP [cytosol] + H+ [cytosol] + Lead [extracellular space] + phosphate [cytosol] | several | - | g.208433.CDS.1574 or g.208433.CDS.395 or g.208433.CDS.132 | -
L-phenylalanine reversible transport via proton symport | H+ [extracellular space] + L-phenylalanine [extracellular space] <-> H+ [cytosol] + L-phenylalanine [cytosol] | several | - | - | -
phosphate transport via ABC system | ATP [cytosol] + H2O [cytosol] + phosphate [extracellular space] -> ADP [cytosol] + H+ [cytosol] + 2 phosphate [cytosol] | several | 3.6.3.27 | g.208433.CDS.888 and g.208433.CDS.154 and g.208433.CDS.621 and g.208433.CDS.857 | -
PIt7ir | 3 Sodium [extracellular space] + phosphate [extracellular space] -> 3 Sodium [cytosol] + phosphate [cytosol] | several | - | g.208433.CDS.323 or g.208433.CDS.1762 | -
Pantothenate sodium symporter | Sodium [extracellular space] + (R)-Pantothenate [extracellular space] -> Sodium [cytosol] + (R)-Pantothenate [cytosol] | several | - | g.208433.CDS.1214 | -
L-proline transport via ABC system | ATP [cytosol] + H2O [cytosol] + L-proline [extracellular space] -> ADP [cytosol] + H+ [cytosol] + phosphate [cytosol] + L-proline [cytosol] | several | - | g.208433.CDS.2376 or g.208433.CDS.2589 | -
proline transporter | Sodium [extracellular space] + L-proline [extracellular space] <-> Sodium [cytosol] + L-proline [cytosol] | several | - | g.208433.CDS.2734 | -
Putrescine-ABC transport | ATP [cytosol] + H2O [cytosol] + Putrescine [extracellular space] -> ADP [cytosol] + H+ [cytosol] + phosphate [cytosol] + Putrescine [cytosol] | several | 3.6.3.31 | unknown gene and g.208433.CDS.1142 and unknown gene and g.208433.CDS.1384 and g.208433.CDS.991 and unknown gene and g.208433.CDS.1220 | -
riboflavin transport in via proton symport reversible | H+ [extracellular space] + Riboflavin [extracellular space] <-> H+ [cytosol] + Riboflavin [cytosol] | several | - | g.208433.CDS.1803 | -
salicin transport via PEP:Pyr PTS | Phosphoenolpyruvate [cytosol] + Salicin [extracellular space] -> pyruvate [cytosol] + Salicin 6-phosphate [cytosol] | several | - | g.208433.CDS.941 and unknown gene and (g.208433.CDS.436 or g.208433.CDS.397) and unknown genes | -
D sorbitol transport via PEPPyr PTS | Phosphoenolpyruvate [cytosol] + D-glucitol [extracellular space] -> pyruvate [cytosol] + D-Sorbitol 6-phosphate [cytosol] | several | - | g.208433.CDS.941 and (g.208433.CDS.436 or g.208433.CDS.397) and unknown genes | -
L-serine reversible transport via proton symport | H+ [extracellular space] + L-serine [extracellular space] <-> H+ [cytosol] + L-serine [cytosol] | several | - | - | -
sulfate transport in via proton symport | H+ [extracellular space] + sulfate [extracellular space] <-> H+ [cytosol] + sulfate [cytosol] | several | - | g.208433.CDS.1944 | -
spermidine transport via ABC system | ATP [cytosol] + H2O [cytosol] + Spermidine [extracellular space] -> ADP [cytosol] + H+ [cytosol] + phosphate [cytosol] + Spermidine [cytosol] | several | 3.6.3.31 | unknown gene and g.208433.CDS.1142 and unknown gene and g.208433.CDS.1384 and g.208433.CDS.991 and unknown gene and g.208433.CDS.1220 | -
stachyose transport via ABC system (import) | ATP [cytosol] + H2O [cytosol] + Stachyose [extracellular space] -> ADP [cytosol] + H+ [cytosol] + phosphate [cytosol] + Stachyose [cytosol] | several | - | - | -
succinate transport via proton symport | H+ [extracellular space] + Succinate [extracellular space] <-> H+ [cytosol] + Succinate [cytosol] | several | - | - | -
sucrose transport via PEP:Pyr PTS | Phosphoenolpyruvate [cytosol] + Sucrose [extracellular space] -> pyruvate [cytosol] + Sucrose 6-phosphate [cytosol] | several | - | g.208433.CDS.941 and (g.208433.CDS.436 or g.208433.CDS.397) and unknown genes | -
sulfoacetate transport via ABC system | ATP [cytosol] + H2O [cytosol] + sulfoacetate [extracellular space] -> ADP [cytosol] + H+ [cytosol] + phosphate [cytosol] + sulfoacetate [cytosol] | several | - | unknown gene and g.208433.CDS.2350 and g.208433.CDS.2340 | -
taurine transport via ABC system | ATP [cytosol] + H2O [cytosol] + Taurine [extracellular space] -> ADP [cytosol] + H+ [cytosol] + phosphate [cytosol] + Taurine [cytosol] | several | 3.6.3.36 | unknown gene and g.208433.CDS.2350 and g.208433.CDS.2340 | -
Thiamine Transport in via Proton Antiport | H+ [cytosol] + Thiamin [extracellular space] <-> H+ [extracellular space] + Thiamin [cytosol] | several | - | - | -
L-threonine reversible transport via proton symport | H+ [extracellular space] + L-threonine [extracellular space] <-> H+ [cytosol] + L-threonine [cytosol] | several | - | - | -
trehalose transport via PEP:Pyr PTS | Phosphoenolpyruvate [cytosol] + Trehalose [extracellular space] -> pyruvate [cytosol] + alpha,alpha-Trehalose 6-phosphate [cytosol] | several | 2.7.1.69 | unknown gene and g.208433.CDS.941 and (g.208433.CDS.436 or g.208433.CDS.397) and unknown gene | -
Tetradecanoate (Transport) | tetradecanoate (n-C14:0) [extracellular space] <-> tetradecanoate (n-C14:0) [cytosol] | several | - | - | -
L-tyrosine reversible transport via proton symport | H+ [extracellular space] + L-tyrosine [extracellular space] <-> H+ [cytosol] + L-tyrosine [cytosol] | several | - | - | -
uracil transport in via proton symport | H+ [extracellular space] + uracil [extracellular space] -> H+ [cytosol] + uracil [cytosol] | several | - | g.208433.CDS.1333 | -
L-valine transport via ABC system | ATP [cytosol] + H2O [cytosol] + L-valine [extracellular space] -> ADP [cytosol] + H+ [cytosol] + phosphate [cytosol] + L-valine [cytosol] | several | - | g.208433.CDS.2758 or g.208433.CDS.2146 or g.208433.CDS.2072 or g.208433.CDS.2767 | -
xanthine transport in via proton symport | H+ [extracellular space] + Xanthine [extracellular space] -> H+ [cytosol] + Xanthine [cytosol] | several | - | g.208433.CDS.1761 or g.208433.CDS.476 | -
D-Xylose Reversible Transport | aldehydo-D-xylose [extracellular space] <-> aldehydo-D-xylose [cytosol] | several | - | g.208433.CDS.985 or g.208433.CDS.892 or g.208433.CDS.2540 | -
zinc transport via ABC system | ATP [cytosol] + H2O [cytosol] + Zinc [extracellular space] -> ADP [cytosol] + H+ [cytosol] + phosphate [cytosol] + Zinc [cytosol] | several | 3.6.3.5 | g.208433.CDS.2347 and g.208433.CDS.2587 and unknown gene | -
Major Facilitator (Mfs) Tcdb:2.A.18.6.3 | L-glutamate(1-) [extracellular space] + Sodium [extracellular space] -> L-glutamate(1-) [cytosol] + Sodium [cytosol] | several | - | g.208433.CDS.1901 | -
Major Facilitator(MFS) TCDB:2.A.1.14.6 | Chloride [extracellular space] <-> Chloride [cytosol] | several | - | g.208433.CDS.2329 | -
Copper transport via ABC system | ATP [cytosol] + Cu2+ [extracellular space] + H2O [cytosol] -> ADP [cytosol] + Cu2+ [cytosol] + H+ [cytosol] + phosphate [cytosol] | several | 3.6.3.4 | g.208433.CDS.1574 or g.208433.CDS.395 or g.208433.CDS.132 | -
Copper export via ATPase | ATP [cytosol] + Cu2+ [cytosol] + H2O [cytosol] -> ADP [cytosol] + Cu2+ [extracellular space] + H+ [cytosol] + phosphate [cytosol] | several | 3.6.3, 3.6.3.4 | g.208433.CDS.1574 or g.208433.CDS.395 or g.208433.CDS.132 | -
potassium transport via uniport reversible (facilitated diffusion) | potassium [extracellular space] <-> potassium [cytosol] | several | - | g.208433.CDS.1031 | -
potassium proton antiporter irreversible | H+ [extracellular space] + potassium [cytosol] -> H+ [cytosol] + potassium [extracellular space] | several | - | g.208433.CDS.1368 or g.208433.CDS.2311 or g.208433.CDS.2418 or g.208433.CDS.988 | -
magnesium transport via ABC system | ATP [cytosol] + H2O [cytosol] + magnesium [extracellular space] -> ADP [cytosol] + H+ [cytosol] + magnesium [cytosol] + phosphate [cytosol] | several | 3.6.3.2 | - | -
magnesium transport in/out via permease (no H+) | magnesium [cytosol] <-> magnesium [extracellular space] | several | - | (g.208433.CDS.3038 or g.208433.CDS.3084) or g.208433.CDS.2916 | -

Genes: g.208433.CDS.100, g.208433.CDS.941, g.208433.CDS.436, g.208433.CDS.397, g.208433.CDS.1027, g.208433.CDS.1626, g.208433.CDS.1231, g.208433.CDS.2134, g.208433.CDS.33, g.208433.CDS.792, g.208433.CDS.2194, g.208433.CDS.212, g.208433.CDS.349, g.208433.CDS.129, g.208433.CDS.2864, g.208433.CDS.1219, g.208433.CDS.661, g.208433.CDS.2560, g.208433.CDS.913, g.208433.CDS.2019, g.208433.CDS.556, g.208433.CDS.2436, g.208433.CDS.2256, g.208433.CDS.2903, g.208433.CDS.806, g.208433.CDS.2237, g.208433.CDS.2350, g.208433.CDS.2340, g.208433.CDS.1574, g.208433.CDS.395, g.208433.CDS.132, g.208433.CDS.3038, g.208433.CDS.3084, g.208433.CDS.141, g.208433.CDS.1380, g.208433.CDS.1184, g.208433.CDS.563, g.208433.CDS.2226, g.208433.CDS.2875, g.208433.CDS.2702, g.208433.CDS.843, g.208433.CDS.1901, g.208433.CDS.2376, g.208433.CDS.2589, g.208433.CDS.1164, g.208433.CDS.2758, g.208433.CDS.2146, g.208433.CDS.2767, g.208433.CDS.2072, g.208433.CDS.1031, g.208433.CDS.1368, g.208433.CDS.2311, g.208433.CDS.2418, g.208433.CDS.988, g.208433.CDS.2509, g.208433.CDS.2916, g.208433.CDS.2032, g.208433.CDS.2177, g.208433.CDS.2924, g.208433.CDS.1389, g.208433.CDS.1992, g.208433.CDS.888, g.208433.CDS.154, g.208433.CDS.621, g.208433.CDS.857, g.208433.CDS.323, g.208433.CDS.1762, g.208433.CDS.1214, g.208433.CDS.2734, g.208433.CDS.1142, g.208433.CDS.1384, g.208433.CDS.991, g.208433.CDS.1220, g.208433.CDS.1803, g.208433.CDS.1944, g.208433.CDS.1333, g.208433.CDS.1761, g.208433.CDS.476, g.208433.CDS.985, g.208433.CDS.892, g.208433.CDS.2540, g.208433.CDS.2347, g.208433.CDS.2587, g.208433.CDS.2329

Subsystem: Transport, extracellular